Toluene degradation in Neisseria meningitidis LNP21362
Subsystem of 1386087.3 (emmamglass/PATHGENN), a genome-scale metabolic model of Neisseria meningitidis LNP21362. It holds 5 reactions and 3 genes.
The model file names no subsystems; reactions are grouped by the subsystem or pathway that their identifiers have in BiGG, VMH, KEGG or MetaCyc, so a group may be only a fragment of its pathway.
Identifiers like aql:BXU06_12775 are KEGG genes, often of other species, which seem to stand in for this genome's matching genes.

reaction | equation | compartment | EC | gene rule | PMID
rxn02540_c: Toluene,NADPH:oxogen oxidoreductase (2-hydroxylating) | Toluol + NADPH + O2 + H+ -> o-Cresol + H2O + NADP | cytosol | 1.14.13.7 | aql:BXU06_12775 | -
rxn02577_c: o-Cresol,NADPH:oxogen oxidoreductase (2-hydroxylating) | NADPH + O2 + H+ + o-Cresol -> 3-Methylcatechol + H2O + NADP | cytosol | 1.14.13.7 | aql:BXU06_12775 | -
rxn16084_c: Dienelactone Hydrolase | 2-Chloro-5-methyl-cis-dienelactone + H2O <-> 2-Chloro-5-methylmaleylacetate + H+ | cytosol | 3.1.1.45 | aua:M673_10040 or xba:C7S18_18470 | -
rxn16082_c: Dienelactone Hydrolase | 3-Chloro-2-methylmaleylacetate + H+ -> 3-Chloro-2-methyldienelactone + H2O | cytosol | 3.1.1.45 | aua:M673_10040 or xba:C7S18_18470 | -
rxn00957_c: 4-hydroxybenzaldehyde:NAD+ oxidoreductase | p-Hydroxybenzaldehyde + H2O + NAD -> NADH + 2 H+ + 4-Hydroxybenzoate | cytosol | 1.2.1.28, 1.2.1.64 | - | -

Genes: aql:BXU06_12775, aua:M673_10040, xba:C7S18_18470